Cardiolipin Biosynthesis CL(16:0/20:0/20:1(13Z)/20:1(13Z)) (SMP0081205, PW082221)

Organism: Arabidopsis thaliana
Category: Metabolite Pathway / Metabolic

Summary
Cardiolipin (CL) is an important component of the inner mitochondrial membrane, and it is essential for the optimal function of numerous enzymes that are involved in mitochondrial energy metabolism (Wikipedia). Cardiolipin biosynthesis occurs mainly in the mitochondria. All membrane-localized enzymes are coloured dark green in the image. First, dihydroxyacetone phosphate (or glycerone phosphate) from glycolysis is used by the chloroplastic enzyme glycerol-3-phosphate dehydrogenase [NAD(+)] to synthesize sn-glycerol 3-phosphate. Second, the mitochondrial enzyme glycerol-3-phosphate acyltransferase esterifies an acyl-group to the sn-1 position of sn-glycerol 3-phosphate to form 1-acyl-sn-glycerol 3-phosphate (lysophosphatidic acid or LPA). Third, the enzyme 1-acyl-sn-glycerol-3-phosphate acyltransferase converts LPA into phosphatidic acid (PA or 1,2-diacyl-sn-glycerol 3-phosphate) by esterifying an acyl-group to the sn-2 position of the glycerol backbone. PA is then transferred to the inner mitochondrial membrane to continue cardiolipin synthesis. Fourth, magnesium-dependent phosphatidate cytidylyltransferase catalyzes the conversion of PA into CDP-diacylglycerol. Fifth, CDP-diacylglycerol--glycerol-3-phosphate 3-phosphatidyltransferase synthesizes phosphatidylglycerophosphate (PGP). Sixth, phosphatidylglycerophosphatase and protein-tyrosine phosphatase dephosphorylates PGP to form phosphatidylglycerol (PG). Last, cardiolipin synthase catalyzes the synthesis of cardiolipin by transferring a phosphatidyl group from a second CDP-diacylglycerol to PG. It requires a divalent metal cation cofactor.

Reactions and transport
1. NADH + Dihydroxyacetone phosphate + Hydrogen Ion => NAD + Glycerol 3-phosphate; enzyme: Glycerol-3-phosphate dehydrogenase [NAD(+)], chloroplastic (DHAPRD)
2. Palmityl-CoA + Glycerol 3-phosphate => Coenzyme A + LPA(16:0/0:0); enzyme: glycerol-3-phosphate acyltransferase 1 (GPAT1)
3. Eicosanoyl-CoA + LPA(16:0/0:0) => Coenzyme A + PA(16:0/20:0); enzyme: 1-acyl-sn-glycerol-3-phosphate acyltransferase 3 (LPAT3)
4. Transport: PA(16:0/20:0) [Mitochondrial Outer Membrane] => PA(16:0/20:0) [Mitochondrial Inner Membrane]
5. Cytidine triphosphate + PA(16:0/20:0) => CDP-DG(16:0/20:0) + Pyrophosphate; enzyme: Phosphatidate cytidylyltransferase 1 (CDS1); EC 2.7.7.41
6. CDP-DG(16:0/20:0) + Glycerol 3-phosphate => PGP(16:0/20:0) + Cytidine monophosphate; enzyme: CDP-diacylglycerol--glycerol-3-phosphate 3-phosphatidyltransferase 1, chloroplastic (PGP1); EC 2.7.8.5
7. PGP(16:0/20:0) + Water => PG(16:0/20:0) + Phosphate; enzyme: Putative dual specificity protein phosphatase DSP8 (AT2G35680)
8. PG(16:0/20:0) + CDP-DG(20:1(13Z)/20:1(13Z)) => Cytidine monophosphate + CL(16:0/20:0/20:1(13Z)/20:1(13Z)); enzyme: Cardiolipin synthase (CMP-forming), mitochondrial (CLS)

Linked pathways
Glycolysis via Dihydroxyacetone phosphate

Proteins
Cardiolipin synthase (CMP-forming), mitochondrial (CLS, Q93YW7); Phosphatidate cytidylyltransferase 1 (CDS1, O04928); 1-acyl-sn-glycerol-3-phosphate acyltransferase 3 (LPAT3, Q9SYC8); Putative dual specificity protein phosphatase DSP8 (AT2G35680, Q9ZQP1); glycerol-3-phosphate acyltransferase 1 (GPAT1, Q9SHJ5); CDP-diacylglycerol--glycerol-3-phosphate 3-phosphatidyltransferase 1, chloroplastic (PGP1, O80952); Glycerol-3-phosphate dehydrogenase [NAD(+)] 1, chloroplastic (DHAPRD, Q9SCX9)

Metabolites
CDP-DG(16:0/20:0); CDP-DG(20:1(13Z)/20:1(13Z)); CL(16:0/20:0/20:1(13Z)/20:1(13Z)); Coenzyme A; Cytidine monophosphate; Cytidine triphosphate; Dihydroxyacetone phosphate; Eicosanoyl-CoA; Glycerol 3-phosphate; Hydrogen Ion; LPA(16:0/0:0); NAD; NADH; PA(16:0/20:0); PG(16:0/20:0); PGP(16:0/20:0); Palmityl-CoA; Phosphate; Pyrophosphate; Water

References
PMID 22409430, PMID 22303259, PMID 9628582, PMID 27862469, PMID 14593172, PMID 12897259, PMID 11130712, PMID 14993207, PMID 9085581, PMID 12068104, PMID 10617197